1930012.0 (lanl/friendlyNets): Starch and sucrose metabolism
Organism: Christensenellaceae bacterium Phil1
9 reactions and 10 genes.
The model file names no subsystems; reactions are grouped by the subsystem or pathway that their identifiers have in BiGG, VMH, KEGG or MetaCyc, so a group may be only a fragment of its pathway.

1. ATP:alpha-D-glucose-1-phosphate adenylyltransferase (rxn00695_c0), EC 2.7.7.27
   ATP + Glucose-1-phosphate -> ADPglucose + PPi  (cytosol)
   Genes: MCI7529868.1 and MCI7529869.1

2. alpha,alpha-Trehalose-6-phosphate phosphoglucohydrolase (rxn00606_c0), EC 3.2.1.122, 3.2.1.93
   Trehalose 6-phosphate + H2O <-> D-glucose-6-phosphate + D-Glucose  (cytosol)
   Genes: MCI7529928.1

3. Amylomaltase (maltotetraose) (rxn08127_c0), EC 2.4.1.25, 2.4.1.8, 3.2.1.20
   Maltose + Maltotetraose <-> D-Glucose + Maltopentaose  (cytosol)
   Genes: MCI7531068.1

4. Maltose:phosphate 1-beta-D-glucosyltransferase (rxn01132_c0), EC 2.4.1.8
   Phosphate + Maltose <-> beta-D-Glucose 1-phosphate + D-Glucose  (cytosol)
   Genes: MCI7529871.1

5. Amylomaltase (maltopentaose) (rxn08128_c0), EC 2.4.1.25, 2.4.1.8, 3.2.1.20
   Maltose + Maltopentaose <-> Maltohexaose + D-Glucose  (cytosol)
   Genes: MCI7531068.1

6. Amylomaltase (maltotriose) (rxn08126_c0), EC 2.4.1.25, 2.4.1.8, 3.2.1.20
   Amylotriose + Maltose <-> D-Glucose + Maltotetraose  (cytosol)
   Genes: MCI7531068.1

7. Maltodextrin glucosidase (maltotriose) (rxn05746_c0), EC 2.4.1.8, 3.2.1.20
   H2O + Amylotriose <-> D-Glucose + Maltose  (cytosol)
   Genes: MCI7530471.1 or MCI7531104.1

8. maltose glucohydrolase (rxn00022_c0), EC 3.2.1.20
   H2O + Maltose -> 2 D-Glucose  (cytosol)
   Genes: MCI7530471.1 or MCI7531104.1

9. cellobiose glucohydrolase (rxn00222_c0), EC 3.2.1.21, 3.2.1.74
   CELB + H2O -> 2 D-Glucose  (cytosol)
   Genes: MCI7530658.1 or MCI7530663.1 or MCI7530026.1

Genes: MCI7530471.1, MCI7531104.1, MCI7531068.1, MCI7529868.1, MCI7529869.1, MCI7529871.1, MCI7529928.1, MCI7530658.1, MCI7530663.1, MCI7530026.1